Folate metabolism in Homo sapiens
Subsystem of reconC (resendislab/Modeling_Heterogeneity_Cancer_Metabolism_MICOM), a genome-scale metabolic model of Homo sapiens. It holds 14 reactions and 9 genes.

1. Gamma-glutamyl hydrolase (10FTHF5GLU), lysosomal (GGH_10FTHF5GLUl)
   10-formyltetrahydrofolate-[Glu](5) + 4 H2O -> 10-formyltetrahydrofolate(2-) + 4 L-glutamate(1-)  (lysosome)
   Genes: GGH [HGNC:4248]
   Evidence: PMID 11375437, 2867095, 9614206
   Note: REMOVES EITHER ONE OR TWO GLUTAMYL RESIDUES WITH A REACTION (WILL ONLY REPRESENT 1) - last step from 5-glutamyl to monoglutamyl is in one step IT

2. Gamma-glutamyl hydrolase (5THF), lysosomal (GGH_5THFl)
   4 H2O + pentaglutamyl folate (THF) -> 4 L-glutamate(1-) + (6S)-5,6,7,8-tetrahydrofolate(2-)  (lysosome)
   Genes: GGH [HGNC:4248]
   Evidence: PMID 11375437, 2867095, 9614206
   Note: REMOVES EITHER ONE OR TWO GLUTAMYL RESIDUES WITH A REACTION (WILL ONLY REPRESENT 1) - last step from 5-glutamyl to monoglutamyl is in one step IT

3. methylenetetrahydrofolate dehydrogenase (NAD) (MTHFD2), EC 1.5.1.5
   NAD(1-) + (6R)-5,10-methylenetetrahydrofolate(2-) <-> NADH(2-) + (6R)-5,10-methenyltetrahydrofolate  (cytoplasm)
   Genes: MTHFD2L [HGNC:31865] or MTHFD2 [HGNC:7434]
   Evidence: PMID 2786332

4. methenyltetrahydrofolate cyclohydrolase (MTHFC), EC 3.5.4.9
   H2O + (6R)-5,10-methenyltetrahydrofolate <-> 10-formyltetrahydrofolate(2-) + H+  (cytoplasm)
   Genes: MTHFD1 [HGNC:7432]
   Evidence: PMID 2786332

5. formyltetrahydrofolate dehydrogenase (FTHFDH), EC 1.5.1.6
   10-formyltetrahydrofolate(2-) + H2O + NADP(3-) -> H+ + NADPH(4-) + CO2 + (6S)-5,6,7,8-tetrahydrofolate(2-)  (cytoplasm)
   Genes: ALDH1L2 [HGNC:26777] or ALDH1L1 [HGNC:3978]
   Evidence: PMID 2733692

6. dihydrofolate reductase (DHFR), EC 1.5.1.3
   H+ + NADPH(4-) + dihydrofolate(2-) <-> NADP(3-) + (6S)-5,6,7,8-tetrahydrofolate(2-)  (cytoplasm)
   Genes: DHFR [HGNC:2861]
   Evidence: PMID 6504041

7. Dihydrofolate:NAD+ oxidoreductase Folate biosynthesis EC:1.5.1.3 (r0512)
   NAD(1-) + dihydrofolate(2-) <-> NADH(2-) + folic acid  (cytoplasm)
   Genes: DHFR [HGNC:2861]
   Evidence: PMID 15153070, 1631094, 6882460

8. methylenetetrahydrofolate dehydrogenase (NAD), mitochondrial (MTHFD2m), EC 1.5.1.5
   NAD(1-) + (6R)-5,10-methylenetetrahydrofolate(2-) <-> NADH(2-) + (6R)-5,10-methenyltetrahydrofolate  (mitochondrion)
   Genes: MTHFD2 [HGNC:7434]
   Evidence: PMID 8218174

9. methenyltetrahydrifikate cyclohydrolase, mitochondrial (MTHFCm), EC 3.5.4.9
   H2O + (6R)-5,10-methenyltetrahydrofolate <-> 10-formyltetrahydrofolate(2-) + H+  (mitochondrion)
   Genes: MTHFD1L [HGNC:21055] or MTHFD2 [HGNC:7434]
   Evidence: PMID 12937168

10. folylpolyglutamate synthetase (10fthf), mitochondrial (FPGS7m), EC 6.3.2.17
   10-formyltetrahydrofolate(2-) + 4 L-glutamate(1-) + ATP(4-) -> 10-formyltetrahydrofolate-[Glu](5) + H+ + 3 H2O + ADP(3-) + phosphate  (mitochondrion)
   Genes: FPGS [HGNC:3824]
   Evidence: PMID 10777604

11. methylenetetrahydrofolate dehydrogenase (NADP), mitochondrial (MTHFDm), EC 1.5.1.5
   NADP(3-) + (6R)-5,10-methylenetetrahydrofolate(2-) <-> NADPH(4-) + (6R)-5,10-methenyltetrahydrofolate  (mitochondrion)
   Genes: MTHFD1L [HGNC:21055] or MTHFD1 [HGNC:7432] or MTHFD2 [HGNC:7434]
   Evidence: PMID 12937168, 8218174

12. 5,6,7,8-Tetrahydrofolate:NADP+ oxidoreductase One carbon pool by folate / Folate biosynthesis EC:1.5.1.3 (r0226)
   H+ + NADPH(4-) + dihydrofolate(2-) -> NADP(3-) + (6S)-5,6,7,8-tetrahydrofolate(2-)  (mitochondrion)
   Evidence: PMID 15153070, 16171773, 1631094, 6882460, 962851

13. folylpolyglutamate synthetase, mitochondrial (FPGSm), EC 6.3.2.17
   4 L-glutamate(1-) + ATP(4-) + (6S)-5,6,7,8-tetrahydrofolate(2-) -> H+ + 3 H2O + pentaglutamyl folate (THF) + ADP(3-) + phosphate  (mitochondrion)
   Genes: FPGS [HGNC:3824]
   Evidence: PMID 10777604

14. Dihydrofolate:NADP+ oxidoreductase One carbon pool by folate / Folate biosynthesis EC:1.5.1.3 (r0514)
   NADPH(4-) + folic acid -> NADP(3-) + dihydrofolate(2-)  (mitochondrion)
   Evidence: PMID 15153070, 16171773, 1631094, 4396284, 6882460, 962851